# Microbial metabolism in diverse environments - Malaciobacter molluscorum
KEGG pathway amol01120
Organism: Malaciobacter molluscorum (Prokaryotes > Bacteria > Campylobacterota > Malaciobacter)
Derived from the reference map by orthology, which does not show that the pathway is active here.
Class: Pathway map

[Ectoine biosynthesis, aspartate => ectoine (module M00033, complete in this genome)]
Step 1: L-Aspartate <=> 4-Phospho-L-aspartate. ATP + L-Aspartate <=> ADP + 4-Phospho-L-aspartate (R00480, EC 2.7.2.4). Catalysed by aspartate kinase: lysC (AMOL_1452), AMOL_1621.
Step 2: 4-Phospho-L-aspartate <=> L-Aspartate 4-semialdehyde. L-Aspartate 4-semialdehyde + Orthophosphate + NADP+ <=> 4-Phospho-L-aspartate + NADPH + H+ (R02291, EC 1.2.1.11). Catalysed by aspartate-semialdehyde dehydrogenase: asd (AMOL_1927).
Step 3: L-Aspartate 4-semialdehyde <=> L-2,4-Diaminobutanoate. L-Glutamate + L-Aspartate 4-semialdehyde <=> 2-Oxoglutarate + L-2,4-Diaminobutanoate (R06977, EC 2.6.1.76). Catalysed by diaminobutyrate-2-oxoglutarate transaminase: ectB (AMOL_1619).
Step 4: L-2,4-Diaminobutanoate <=> N(gamma)-Acetyldiaminobutyrate. L-2,4-Diaminobutanoate + Acetyl-CoA <=> N(gamma)-Acetyldiaminobutyrate + CoA (R06978, EC 2.3.1.178). Catalysed by L-2,4-diaminobutyric acid acetyltransferase: ectA (AMOL_1618).
Step 5: N(gamma)-Acetyldiaminobutyrate <=> Ectoine. N(gamma)-Acetyldiaminobutyrate <=> H2O + Ectoine (R06979, EC 4.2.1.108). Catalysed by L-ectoine synthase: ectC (AMOL_1620).

[Pentose phosphate pathway, non-oxidative phase, fructose-6P => ribose-5P (module M00007, complete in this genome)]
Step 1: D-Fructose 6-phosphate + D-Glyceraldehyde 3-phosphate <=> D-Erythrose 4-phosphate + D-Xylulose 5-phosphate (R01067, EC 2.2.1.1). Catalysed by transketolase: tkt (AMOL_2530).
Step 2: D-Erythrose 4-phosphate + D-Fructose 6-phosphate <=> Sedoheptulose 7-phosphate + D-Glyceraldehyde 3-phosphate. Sedoheptulose 7-phosphate + D-Glyceraldehyde 3-phosphate <=> D-Erythrose 4-phosphate + D-Fructose 6-phosphate (R08575, EC 2.2.1.2). Catalysed by transaldolase: tal (AMOL_2475).
Step 3: Sedoheptulose 7-phosphate + D-Glyceraldehyde 3-phosphate <=> D-Ribose 5-phosphate + D-Xylulose 5-phosphate (R01641, EC 2.2.1.1). Catalysed by transketolase: tkt.
Step 4: D-Xylulose 5-phosphate <=> D-Ribulose 5-phosphate. D-Ribulose 5-phosphate <=> D-Xylulose 5-phosphate (R01529, EC 5.1.3.1). Catalysed by ribulose-phosphate 3-epimerase: rpe (AMOL_1873).
Step 5: D-Ribulose 5-phosphate <=> D-Ribose 5-phosphate. D-Ribose 5-phosphate <=> D-Ribulose 5-phosphate (R01056, EC 5.3.1.6). Catalysed by ribose 5-phosphate isomerase B: rpiB (AMOL_0740).

[Phosphate acetyltransferase-acetate kinase pathway, acetyl-CoA => acetate (module M00579, complete in this genome)]
Step 1: Acetyl-CoA <=> Acetyl phosphate. Acetyl-CoA + Orthophosphate <=> CoA + Acetyl phosphate (R00230, EC 2.3.1.8). Catalysed by phosphate acetyltransferase: pta (AMOL_0534).
Step 2: Acetyl phosphate <=> Acetate. ATP + Acetate <=> ADP + Acetyl phosphate (R00315, EC 2.7.2.1). Catalysed by acetate kinase: ackA1 (AMOL_0533), ackA2 (AMOL_0535).

[Reductive citrate cycle (Arnon-Buchanan cycle) (module M00173, partly present)]
Step 1: Acetyl-CoA <=> Pyruvate. 2 Reduced ferredoxin + Acetyl-CoA + CO2 + 2 H+ <=> 2 Oxidized ferredoxin + Pyruvate + CoA (R01196, EC 1.2.7.1, 1.2.7.11). Catalysed by 2-oxoglutarate/2-oxoacid ferredoxin oxidoreductase subunit alpha: oorA (AMOL_1866); 2-oxoglutarate/2-oxoacid ferredoxin oxidoreductase subunit beta: oorB (AMOL_1867); pyruvate-ferredoxin/flavodoxin oxidoreductase: por (AMOL_0194). Alternatively: Pyruvate + CoA + Oxidized flavodoxin <=> Acetyl-CoA + CO2 + Reduced flavodoxin (R10866, EC 1.2.8.1). Catalysed by pyruvate-ferredoxin/flavodoxin oxidoreductase: por.
Step 2: Pyruvate <=> Phosphoenolpyruvate. Reaction R00199 or R00206. No gene is listed for this step.
Step 3: Phosphoenolpyruvate <=> Oxaloacetate. Reaction R00345. No gene is listed for this step.
  Alternative to steps 2-3: Pyruvate <=> Oxaloacetate. ATP + Pyruvate + HCO3- <=> ADP + Orthophosphate + Oxaloacetate (R00344, EC 6.4.1.1). Catalysed by pyruvate carboxylase subunit A: pycA (AMOL_1034); pyruvate carboxylase subunit B: oadA (AMOL_1433).
Step 4: Oxaloacetate <=> (S)-Malate. (S)-Malate + NAD+ <=> Oxaloacetate + NADH + H+ (R00342, EC 1.1.1.37). Catalysed by malate dehydrogenase: mdh (AMOL_1787).
Step 5: (S)-Malate <=> Fumarate. (S)-Malate <=> Fumarate + H2O (R01082, EC 4.2.1.2). Catalysed by fumarate hydratase, class I: fumA1 (AMOL_1355), fumA2 (AMOL_2569); fumarate hydratase, class II: fumC (AMOL_1353).
Step 6: Fumarate <=> Succinate. Quinone + Succinate <=> Hydroquinone + Fumarate (R02164, EC 1.3.5.1). Catalysed by succinate dehydrogenase flavoprotein subunit: frdA1 (AMOL_2365), frdA2 (AMOL_2528); succinate dehydrogenase iron-sulfur subunit: frdB1 (AMOL_2366), frdB2 (AMOL_2527); succinate dehydrogenase subunit C: frdC1 (AMOL_2364), frdC2 (AMOL_2529).
Step 7: Succinate <=> Succinyl-CoA. ATP + Succinate + CoA <=> ADP + Orthophosphate + Succinyl-CoA (R00405, EC 6.2.1.5). Catalysed by succinyl-CoA synthetase alpha subunit: sucD (AMOL_2377); succinyl-CoA synthetase beta subunit: sucC (AMOL_2376).
Step 8: Succinyl-CoA <=> 2-Oxoglutarate. 2 Reduced ferredoxin + Succinyl-CoA + CO2 + 2 H+ <=> 2 Oxidized ferredoxin + 2-Oxoglutarate + CoA (R01197, EC 1.2.7.11, 1.2.7.3). Catalysed by 2-oxoglutarate/2-oxoacid ferredoxin oxidoreductase subunit alpha: oorA; 2-oxoglutarate/2-oxoacid ferredoxin oxidoreductase subunit beta: oorB; 2-oxoglutarate ferredoxin oxidoreductase subunit delta: oorD (AMOL_1865); 2-oxoglutarate ferredoxin oxidoreductase subunit gamma: oorC (AMOL_1868).
Step 9: 2-Oxoglutarate <=> Isocitrate. Isocitrate + NADP+ <=> 2-Oxoglutarate + CO2 + NADPH + H+ (R00267, EC 1.1.1.42). Catalysed by isocitrate dehydrogenase: icd (AMOL_1648).
Step 10: Isocitrate <=> cis-Aconitate. Isocitrate <=> cis-Aconitate + H2O (R01900, EC 4.2.1.3). Catalysed by aconitate hydratase 2 / 2-methylisocitrate dehydratase: acnB (AMOL_1073).
Step 11: cis-Aconitate <=> Citrate. Citrate <=> cis-Aconitate + H2O (R01325, EC 4.2.1.3). Catalysed by aconitate hydratase 2 / 2-methylisocitrate dehydratase: acnB.
Step 12: Citrate <=> (3S)-Citryl-CoA. Reaction R01322. No gene is listed for this step.
Step 13: (3S)-Citryl-CoA <=> Oxaloacetate + Acetyl-CoA. Reaction R00354. No gene is listed for this step.

[Reductive pentose phosphate cycle (Calvin cycle) (module M00165, partly present)]
Step 1: CO2 + D-Ribulose 1,5-bisphosphate <=> 3-Phospho-D-glycerate. Reaction R00024. No gene is listed for this step.
Step 2: 3-Phospho-D-glycerate <=> 3-Phospho-D-glyceroyl phosphate. ATP + 3-Phospho-D-glycerate <=> ADP + 3-Phospho-D-glyceroyl phosphate (R01512, EC 2.7.2.3). Catalysed by phosphoglycerate kinase: pgk (AMOL_0262).
Step 3: 3-Phospho-D-glyceroyl phosphate <=> D-Glyceraldehyde 3-phosphate. D-Glyceraldehyde 3-phosphate + Orthophosphate + NAD+ <=> 3-Phospho-D-glyceroyl phosphate + NADH + H+ (R01061, EC 1.2.1.12). Catalysed by glyceraldehyde 3-phosphate dehydrogenase (phosphorylating): gapA (AMOL_0261).
Step 4: D-Glyceraldehyde 3-phosphate <=> Glycerone phosphate (R01015, EC 5.3.1.1). Catalysed by triosephosphate isomerase (TIM): tpiA (AMOL_0263).
Step 5: D-Glyceraldehyde 3-phosphate + Glycerone phosphate <=> D-Fructose 1,6-bisphosphate. D-Fructose 1,6-bisphosphate <=> Glycerone phosphate + D-Glyceraldehyde 3-phosphate (R01068, EC 4.1.2.13). Catalysed by fructose-bisphosphate aldolase, class II: fbaA (AMOL_0425).
Step 6: D-Fructose 1,6-bisphosphate <=> D-Fructose 6-phosphate. D-Fructose 1,6-bisphosphate + H2O <=> D-Fructose 6-phosphate + Orthophosphate (R00762, EC 3.1.3.11). Catalysed by fructose-1,6-bisphosphatase I: fbp (AMOL_1439).
Step 7: D-Fructose 6-phosphate + D-Glyceraldehyde 3-phosphate <=> D-Erythrose 4-phosphate + D-Xylulose 5-phosphate. Reaction R01067 (tkt), as in step 1 of module M00007.
Step 8: D-Erythrose 4-phosphate + Glycerone phosphate <=> Sedoheptulose 1,7-bisphosphate. Sedoheptulose 1,7-bisphosphate <=> Glycerone phosphate + D-Erythrose 4-phosphate (R01829, EC 4.1.2.13). Catalysed by fructose-bisphosphate aldolase, class II: fbaA.
Step 9: From the product of step 7: D-Erythrose 4-phosphate + D-Fructose 6-phosphate <=> Sedoheptulose 7-phosphate + D-Glyceraldehyde 3-phosphate. Reaction R08575 (tal), as in step 2 of module M00007.
Step 10: From the product of step 8: Sedoheptulose 1,7-bisphosphate <=> Sedoheptulose 7-phosphate. Reaction R01845. No gene is listed for this step.
Step 11: Sedoheptulose 7-phosphate + D-Glyceraldehyde 3-phosphate <=> D-Ribose 5-phosphate + D-Xylulose 5-phosphate. Reaction R01641 (tkt), as in step 3 of module M00007.
Step 12: D-Ribose 5-phosphate <=> D-Ribulose 5-phosphate. Reaction R01056 (rpiB), as in step 5 of module M00007.
Step 13: From the product of step 11: D-Xylulose 5-phosphate <=> D-Ribulose 5-phosphate. Reaction R01529 (rpe), as in step 4 of module M00007.
Step 14: D-Ribulose 5-phosphate <=> D-Ribulose 1,5-bisphosphate. Reaction R01523. No gene is listed for this step.

[Pentose phosphate pathway (Pentose phosphate cycle) (module M00004, partly present)]
Step 1: beta-D-Glucose 6-phosphate <=> D-Glucono-1,5-lactone 6-phosphate. Reaction R02736 or R10907. No gene is listed for this step.
Step 2: D-Glucono-1,5-lactone 6-phosphate <=> 6-Phospho-D-gluconate. Reaction R02035. No gene is listed for this step.
Step 3: 6-Phospho-D-gluconate <=> D-Ribulose 5-phosphate. Reaction R01528 or R10221. No gene is listed for this step.
Step 4: D-Ribulose 5-phosphate <=> D-Xylulose 5-phosphate. Reaction R01529 (rpe), as in step 4 of module M00007.
Step 5: From the product of step 3: D-Ribulose 5-phosphate <=> D-Ribose 5-phosphate. Reaction R01056 (rpiB), as in step 5 of module M00007.
Step 6: D-Ribose 5-phosphate + D-Xylulose 5-phosphate <=> Sedoheptulose 7-phosphate + D-Glyceraldehyde 3-phosphate. Reaction R01641 (tkt), as in step 3 of module M00007.
Step 7: Sedoheptulose 7-phosphate + D-Glyceraldehyde 3-phosphate <=> D-Erythrose 4-phosphate + D-Fructose 6-phosphate. Reaction R08575 (tal), as in step 2 of module M00007.
Step 8: D-Erythrose 4-phosphate + D-Xylulose 5-phosphate <=> D-Fructose 6-phosphate + D-Glyceraldehyde 3-phosphate. Reaction R01067 (tkt), as in step 1 of module M00007.
Step 9: D-Fructose 6-phosphate <=> alpha-D-Glucose 6-phosphate. alpha-D-Glucose 6-phosphate <=> D-Fructose 6-phosphate (R13199, EC 5.3.1.9). Catalysed by glucose-6-phosphate isomerase: pgi (AMOL_0766).
Step 10: alpha-D-Glucose 6-phosphate <=> beta-D-Glucose 6-phosphate (R02739, EC 5.3.1.9). Catalysed by glucose-6-phosphate isomerase: pgi.

[Methylcitrate cycle (module M00982, partly present)]
Step 1: Oxaloacetate + Propanoyl-CoA <=> 2-Methylcitrate. 2-Methylcitrate + CoA <=> Propanoyl-CoA + Oxaloacetate + H2O (R00931, EC 2.3.3.5). Catalysed by 2-methylcitrate synthase: prpC (AMOL_2404).
Step 2: 2-Methylcitrate <=> 2-Methyl-trans-aconitate. 2-Methylcitrate <=> 2-Methyl-trans-aconitate + H2O (R11263, EC 4.2.1.117). Catalysed by 2-methylcitrate dehydratase (2-methyl-trans-aconitate forming): acnD (AMOL_2405).
Step 3: 2-Methyl-trans-aconitate <=> (Z)-But-2-ene-1,2,3-tricarboxylate (R11264, EC 5.3.3.-). Catalysed by 2-methylaconitate isomerase: prpF (AMOL_2406).
Step 4: (Z)-But-2-ene-1,2,3-tricarboxylate <=> (2S,3R)-3-Hydroxybutane-1,2,3-tricarboxylate. (2S,3R)-3-Hydroxybutane-1,2,3-tricarboxylate <=> (Z)-But-2-ene-1,2,3-tricarboxylate + H2O (R04425, EC 4.2.1.99). Catalysed by aconitate hydratase 2 / 2-methylisocitrate dehydratase: acnB.
Step 5: (2S,3R)-3-Hydroxybutane-1,2,3-tricarboxylate <=> Succinate. (2S,3R)-3-Hydroxybutane-1,2,3-tricarboxylate <=> Pyruvate + Succinate (R00409, EC 4.1.3.30). Catalysed by methylisocitrate lyase: prpB (AMOL_2403).
Step 6: Succinate <=> Fumarate. Reaction R02164 (frdA1, frdA2, frdB1, frdB2, frdC1, frdC2), as in step 6 of module M00173.
Step 7: Fumarate <=> (S)-Malate. Reaction R01082 (fumA1, fumA2, fumC), as in step 5 of module M00173.
Step 8: (S)-Malate <=> Oxaloacetate. Reaction R00342 (mdh), as in step 4 of module M00173. Alternatively: (S)-Malate + Quinone <=> Oxaloacetate + Hydroquinone (R00361, EC 1.1.5.4). Catalysed by malate dehydrogenase (quinone): mqo (AMOL_0558).

[Assimilatory sulfate reduction, sulfate => H2S (module M00176, partly present)]
Step 1: Sulfate <=> Adenylyl sulfate. ATP + Sulfate <=> Diphosphate + Adenylyl sulfate (R00529, EC 2.7.7.4). Catalysed by sulfate adenylyltransferase subunit 1: cysN (AMOL_2750); sulfate adenylyltransferase subunit 2: cysD (AMOL_2749).
Step 2: Adenylyl sulfate <=> 3'-Phosphoadenylyl sulfate. Reaction R00509. No gene is listed for this step.
Step 3: 3'-Phosphoadenylyl sulfate <=> Sulfite. Thioredoxin + 3'-Phosphoadenylyl sulfate <=> Thioredoxin disulfide + Sulfite + Adenosine 3',5'-bisphosphate (R02021, EC 1.8.4.8). Catalysed by phosphoadenosine phosphosulfate reductase: cysH (AMOL_2748).
Step 4: Sulfite <=> Hydrogen sulfide. Hydrogen sulfide + 6 Oxidized ferredoxin + 3 H2O <=> Sulfite + 6 Reduced ferredoxin + 6 H+ (R00859, EC 1.8.7.1). Catalysed by sulfite reductase (ferredoxin): nirA (AMOL_2372), cysI (AMOL_2751).

[Further reactions]
  Acetyl-CoA <=> Malonyl-CoA. ATP + Acetyl-CoA + HCO3- <=> ADP + Orthophosphate + Malonyl-CoA (R00742, EC 6.4.1.2). Catalysed by acetyl-CoA carboxylase, biotin carboxylase subunit: accC (AMOL_0063); acetyl-CoA carboxylase carboxyl transferase subunit alpha: accA (AMOL_0331); acetyl-CoA carboxylase carboxyl transferase subunit beta: accD (AMOL_0492); acetyl-CoA carboxylase biotin carboxyl carrier protein: accB (AMOL_0064).
  3-Hydroxypropionyl-CoA <=> Propenoyl-CoA. 3-Hydroxypropionyl-CoA <=> Propenoyl-CoA + H2O (R03045, EC 4.2.1.17). Catalysed by 3-hydroxyacyl-CoA dehydrogenase / enoyl-CoA hydratase / 3-hydroxybutyryl-CoA epimerase: fadJ (AMOL_1070).
  Propenoyl-CoA <=> Propanoyl-CoA. Propanoyl-CoA + NADP+ <=> Propenoyl-CoA + NADPH + H+ (R00919, EC 1.3.1.-). Catalysed by acrylyl-CoA reductase (NADPH): AMOL_0040.
  L-erythro-3-Methylmalyl-CoA <=> 2-Methylfumaryl-CoA. L-erythro-3-Methylmalyl-CoA <=> 2-Methylfumaryl-CoA + H2O (R05076, EC 4.2.1.148). Catalysed by 2-methylfumaryl-CoA hydratase: AMOL_1357.
  Crotonoyl-CoA <=> (S)-3-Hydroxybutanoyl-CoA. (S)-3-Hydroxybutanoyl-CoA <=> Crotonoyl-CoA + H2O (R03026, EC 4.2.1.17). Catalysed by 3-hydroxyacyl-CoA dehydrogenase / enoyl-CoA hydratase / 3-hydroxybutyryl-CoA epimerase: fadJ.
  (S)-3-Hydroxybutanoyl-CoA <=> Acetoacetyl-CoA. (S)-3-Hydroxybutanoyl-CoA + NAD+ <=> Acetoacetyl-CoA + NADH + H+ (R01975, EC 1.1.1.35). Catalysed by 3-hydroxyacyl-CoA dehydrogenase / enoyl-CoA hydratase / 3-hydroxybutyryl-CoA epimerase: fadJ.
  Acetoacetyl-CoA <=> Acetyl-CoA. 2 Acetyl-CoA <=> CoA + Acetoacetyl-CoA (R00238, EC 2.3.1.16). Catalysed by acetyl-CoA acyltransferase: fadI (AMOL_1071).
  2-Hydroxymuconate <=> gamma-Oxalocrotonate (R03966, EC 5.3.2.6). Catalysed by 4-oxalocrotonate tautomerase: AMOL_1987.
  2-Hydroxy-5-methyl-cis,cis-muconate <=> 2-Oxo-5-methyl-cis-muconate (R05389, EC 5.3.2.6). Catalysed by 4-oxalocrotonate tautomerase: AMOL_1987.
  Oxaloacetate + Acetyl-CoA <=> Citrate. Citrate + CoA <=> Acetyl-CoA + H2O + Oxaloacetate (R00351, EC 2.3.3.1, 2.3.3.5). Catalysed by citrate synthase: gltA (AMOL_2355); 2-methylcitrate synthase: prpC.
  Isocitrate <=> Oxalosuccinate. Isocitrate + NADP+ <=> Oxalosuccinate + NADPH + H+ (R01899, EC 1.1.1.42). Catalysed by isocitrate dehydrogenase: icd.
  Oxalosuccinate <=> 2-Oxoglutarate. Oxalosuccinate <=> 2-Oxoglutarate + CO2 (R00268, EC 1.1.1.42). Catalysed by isocitrate dehydrogenase: icd.
  2-Oxoglutarate <=> L-Glutamate. L-Glutamate + NADP+ + H2O <=> 2-Oxoglutarate + Ammonia + NADPH + H+ (R00248, EC 1.4.1.13). Catalysed by glutamate synthase (NADPH) large chain: gltB (AMOL_1961); glutamate synthase (NADPH) small chain: gltD (AMOL_1960).
  L-Glutamate <=> L-threo-3-Methylaspartate. L-threo-3-Methylaspartate <=> L-Glutamate (R00262, EC 5.4.99.1). Catalysed by methylaspartate mutase sigma subunit: gmuS (AMOL_1598).
  Glycine <=> L-Serine. 5,10-Methylenetetrahydrofolate + Glycine + H2O <=> Tetrahydrofolate + L-Serine (R00945, EC 2.1.2.1). Catalysed by glycine hydroxymethyltransferase: glyA2 (AMOL_0035), glyA1 (AMOL_0759).
  Hydroxypyruvate <=> D-Glycerate. D-Glycerate + NAD+ <=> Hydroxypyruvate + NADH + H+ (R01388, EC 1.1.1.81). Catalysed by glyoxylate/hydroxypyruvate reductase: AMOL_1758.
  D-Glycerate <=> 2-Phospho-D-glycerate. D-Glycerate + ATP <=> 2-Phospho-D-glycerate + ADP (R08572, EC 2.7.1.165). Catalysed by glycerate 2-kinase: glxK (AMOL_2369).
  2-Phospho-D-glycerate <=> Phosphoenolpyruvate. 2-Phospho-D-glycerate <=> Phosphoenolpyruvate + H2O (R00658, EC 4.2.1.11). Catalysed by enolase 1/2/3: eno (AMOL_2622).
  5-Carboxy-2-pentenoyl-CoA <=> (3S)-3-Hydroxyadipyl-CoA. 5-Carboxy-2-pentenoyl-CoA + H2O <=> (3S)-3-Hydroxyadipyl-CoA (R06942, EC 4.2.1.17). Catalysed by 3-hydroxyacyl-CoA dehydrogenase / enoyl-CoA hydratase / 3-hydroxybutyryl-CoA epimerase: fadJ.
  (3S)-3-Hydroxyadipyl-CoA <=> 3-Oxoadipyl-CoA. (3S)-3-Hydroxyadipyl-CoA + NAD+ <=> 3-Oxoadipyl-CoA + NADH + H+ (R06941, EC 1.1.1.35). Catalysed by 3-hydroxyacyl-CoA dehydrogenase / enoyl-CoA hydratase / 3-hydroxybutyryl-CoA epimerase: fadJ.
  3-Oxoadipyl-CoA <=> Succinyl-CoA. Succinyl-CoA + Acetyl-CoA <=> CoA + 3-Oxoadipyl-CoA (R00829, EC 2.3.1.16). Catalysed by acetyl-CoA acyltransferase: fadI.
  Acetate <=> Acetyl-CoA. ATP + Acetate + CoA <=> AMP + Diphosphate + Acetyl-CoA (R00235, EC 6.2.1.1). Catalysed by acetyl-CoA synthetase: AMOL_1358.
  10-Formyltetrahydrofolate <=> 5,10-Methenyltetrahydrofolate. 5,10-Methenyltetrahydrofolate + H2O <=> 10-Formyltetrahydrofolate + H+ (R01655, EC 3.5.4.9). Catalysed by methylenetetrahydrofolate dehydrogenase (NADP+) / methenyltetrahydrofolate cyclohydrolase: folD (AMOL_0742).
  5,10-Methenyltetrahydrofolate <=> 5,10-Methylenetetrahydrofolate. 5,10-Methylenetetrahydrofolate + NADP+ <=> 5,10-Methenyltetrahydrofolate + NADPH (R01220, EC 1.5.1.5). Catalysed by methylenetetrahydrofolate dehydrogenase (NADP+) / methenyltetrahydrofolate cyclohydrolase: folD.
  (2R)-3-Sulfolactate <=> 3-Sulfopyruvate. (2R)-3-Sulfolactate + NAD+ <=> 3-Sulfopyruvate + NADH + H+ (R07136, EC 1.1.1.37). Catalysed by malate dehydrogenase: mdh.
  Oxaloacetate <=> Phosphoenolpyruvate. ATP + Oxaloacetate <=> ADP + Phosphoenolpyruvate + CO2 (R00341, EC 4.1.1.49). Catalysed by phosphoenolpyruvate carboxykinase (ATP): pckA (AMOL_1431).
  (S)-Malate <=> Pyruvate + CO2. (S)-Malate + NADP+ <=> Pyruvate + CO2 + NADPH + H+ (R00216, EC 1.1.1.40). Catalysed by malate dehydrogenase (oxaloacetate-decarboxylating)(NADP+): maeA (AMOL_1566).
  Hydroxylamine <=> Nitrite. Hydroxylamine + H2O + 4 Ferricytochrome c <=> Nitrite + 4 Ferrocytochrome c + 5 H+ (R10164, EC 1.7.2.6). Catalysed by hydroxylamine dehydrogenase: AMOL_1575.
  Nitrite <=> Nitrate. Nitrite + Acceptor + H2O <=> Nitrate + Reduced acceptor (R00798, EC 1.7.99.-). Catalysed by nitrate reductase (cytochrome): napA (AMOL_0408); nitrate reductase (cytochrome), electron transfer subunit: napB (AMOL_0405).
  Thiosulfate <=> Tetrathionate. 2 Thiosulfate + 2 Ferricytochrome c <=> Tetrathionate + 2 Ferrocytochrome c (R00029, EC 1.8.2.2). Catalysed by thiosulfate dehydrogenase: AMOL_1833.
  Thiosulfate <=> Sulfate. Thiosulfate + 5 H2O + 8 Ferricytochrome c <=> 2 Sulfate + 8 Ferrocytochrome c + 10 H+ (R10151). Catalysed by L-cysteine S-thiosulfotransferase: soxA (AMOL_0624); L-cysteine S-thiosulfotransferase: soxX (AMOL_0621); S-sulfosulfanyl-L-cysteine sulfohydrolase: soxB (AMOL_0627); sulfane dehydrogenase subunit SoxC: soxC (AMOL_0619); sulfur-oxidizing protein SoxY: soxY (AMOL_0622); sulfur-oxidizing protein SoxZ: soxZ (AMOL_0623); S-disulfanyl-L-cysteine oxidoreductase SoxD: soxD (AMOL_0620).
  Acetaldehyde <=> Acetate. Acetaldehyde + NADP+ + H2O <=> Acetate + NADPH + H+ (R00711, EC 1.2.1.-). Catalysed by aldehyde dehydrogenase: aldB (AMOL_2439).
  Acetylene <=> Ethylene. Acetylene + Reduced ferredoxin + 2 H+ + ATP + H2O <=> Ethylene + Oxidized ferredoxin + ADP + Orthophosphate (R05496, EC 1.18.6.1). Catalysed by nitrogenase molybdenum-iron protein alpha chain: nifD (AMOL_2246); nitrogenase iron protein NifH: nifH (AMOL_2248); nitrogenase molybdenum-iron protein beta chain: nifK (AMOL_2245).
  Glycolate <=> Glyoxylate. Glycolate + NADP+ <=> Glyoxylate + NADPH + H+ (R00465, EC 1.1.1.79). Catalysed by glyoxylate/hydroxypyruvate reductase: AMOL_1758.
  Glycolate <=> Glyoxylate. Glycolate + Oxygen <=> Glyoxylate + Hydrogen peroxide (R00475, EC 1.1.3.15). Catalysed by glycolate dehydrogenase FAD-linked subunit: AMOL_0159; glycolate dehydrogenase iron-sulfur subunit: AMOL_1401.
  Glycolate <=> Glyoxylate. Glycolate + Acceptor <=> Glyoxylate + Reduced acceptor (R00476, EC 1.1.99.14). Catalysed by glycolate dehydrogenase FAD-linked subunit: AMOL_0159; glycolate dehydrogenase iron-sulfur subunit: AMOL_1401.
  Pyruvate <=> Phosphoenolpyruvate. ATP + Pyruvate <=> ADP + Phosphoenolpyruvate (R00200, EC 2.7.1.40). Catalysed by pyruvate kinase: pykF (AMOL_2435).
  Pyruvate <=> Acetyl-CoA. Pyruvate + CoA + NAD+ <=> Acetyl-CoA + CO2 + NADH + H+ (R00209, EC 1.2.1.104). Catalysed by pyruvate dehydrogenase E1 component: aceE (AMOL_1784); dihydrolipoyl dehydrogenase: lpdA (AMOL_1782); pyruvate dehydrogenase E2 component (dihydrolipoyllysine-residue acetyltransferase): aceF (AMOL_1783).
  L-Glutamate <=> L-Glutamine. 2 L-Glutamate + NADP+ <=> L-Glutamine + 2-Oxoglutarate + NADPH + H+ (R00114, EC 1.4.1.13). Catalysed by glutamate synthase (NADPH) large chain: gltB; glutamate synthase (NADPH) small chain: gltD.
  L-Glutamate <=> 2-Oxoglutarate. L-Glutamate + NAD+ + H2O <=> 2-Oxoglutarate + Ammonia + NADH + H+ (R00243, EC 1.4.1.2). Catalysed by glutamate dehydrogenase: gdh2 (AMOL_0912).
  2-Oxoglutarate <=> Succinyl-CoA. 2-Oxoglutarate + CoA + NAD+ <=> Succinyl-CoA + CO2 + NADH + H+ (R08549, EC 1.2.1.105). Catalysed by dihydrolipoyl dehydrogenase: lpdA.
  L-Glutamate <=> L-Glutamyl-tRNA(Glu). tRNA(Glu) + L-Glutamate + ATP <=> L-Glutamyl-tRNA(Glu) + Diphosphate + AMP (R05578, EC 6.1.1.17). Catalysed by glutamyl-tRNA synthetase: gltX2 (AMOL_0042), gltX1 (AMOL_1444).
  L-Glutamyl-tRNA(Glu) <=> (S)-4-Amino-5-oxopentanoate. L-Glutamyl-tRNA(Glu) + NADPH + H+ <=> (S)-4-Amino-5-oxopentanoate + tRNA(Glu) + NADP+ (R04109, EC 1.2.1.70). Catalysed by glutamyl-tRNA reductase: hemA (AMOL_0434).
  (S)-4-Amino-5-oxopentanoate <=> 5-Aminolevulinate. 5-Aminolevulinate <=> (S)-4-Amino-5-oxopentanoate (R02272, EC 5.4.3.8). Catalysed by glutamate-1-semialdehyde 2,1-aminomutase: hemL (AMOL_1127).
  5-Aminolevulinate <=> Porphobilinogen. 2 5-Aminolevulinate <=> Porphobilinogen + 2 H2O (R00036, EC 4.2.1.24). Catalysed by porphobilinogen synthase: hemB (AMOL_1412).
  Porphobilinogen <=> Hydroxymethylbilane. 4 Porphobilinogen + H2O <=> Hydroxymethylbilane + 4 Ammonia (R00084, EC 2.5.1.61). Catalysed by hydroxymethylbilane synthase: hemC (AMOL_2409).
  Hydroxymethylbilane <=> Uroporphyrinogen III. Hydroxymethylbilane <=> Uroporphyrinogen III + H2O (R03165, EC 4.2.1.75). Catalysed by uroporphyrinogen-III synthase: hemD (AMOL_1491).
  Uroporphyrinogen III <=> Precorrin 2. 2 S-Adenosyl-L-methionine + Uroporphyrinogen III <=> 2 S-Adenosyl-L-homocysteine + Precorrin 2 (R03194, EC 2.1.1.107). Catalysed by uroporphyrin-III C-methyltransferase: cysG (AMOL_1104).
  3-Phospho-D-glycerate <=> 3-Phosphonooxypyruvate. 3-Phospho-D-glycerate + NAD+ <=> 3-Phosphonooxypyruvate + NADH + H+ (R01513, EC 1.1.1.95). Catalysed by D-3-phosphoglycerate dehydrogenase / 2-oxoglutarate reductase: serA (AMOL_0324).
  D-Ribose 5-phosphate <=> 5-Phospho-alpha-D-ribose 1-diphosphate. ATP + D-Ribose 5-phosphate <=> AMP + 5-Phospho-alpha-D-ribose 1-diphosphate (R01049, EC 2.7.6.1). Catalysed by ribose-phosphate pyrophosphokinase: prs (AMOL_0525).
  Glutaconyl-1-CoA <=> Crotonoyl-CoA. Glutaconyl-1-CoA <=> Crotonoyl-CoA + CO2 (R03028, EC 1.3.8.6, 7.2.4.5). Catalysed by carboxybiotin decarboxylase: oadB (AMOL_1432).
  L-Serine <=> O-Acetyl-L-serine. L-Serine + Acetyl-CoA <=> O-Acetyl-L-serine + CoA (R00586, EC 2.3.1.30). Catalysed by serine O-acetyltransferase: cysE (AMOL_1691).
  Hydrogen sulfide + O-Acetyl-L-serine <=> Acetate + L-Cysteine. O-Acetyl-L-serine + Hydrogen sulfide <=> L-Cysteine + Acetate (R00897, EC 2.5.1.47). Catalysed by cysteine synthase: cysK (AMOL_2746).
  L-Serine <=> 5,10-Methylenetetrahydromethanopterin. L-Serine + 5,6,7,8-Tetrahydromethanopterin <=> 5,10-Methylenetetrahydromethanopterin + Glycine + H2O (R09099, EC 2.1.2.1). Catalysed by glycine hydroxymethyltransferase: glyA2, glyA1.
  2-Phospho-D-glycerate <=> 3-Phospho-D-glycerate (R01518, EC 5.4.2.12). Catalysed by 2,3-bisphosphoglycerate-independent phosphoglycerate mutase: pgm (AMOL_2322).
  alpha-D-Glucose 6-phosphate <=> beta-D-Fructose 6-phosphate (R02740, EC 5.3.1.9). Catalysed by glucose-6-phosphate isomerase: pgi.
  4-Hydroxybenzoate <=> Phenol. 4-Hydroxybenzoate <=> Phenol + CO2 (R01238, EC 4.1.1.61). Catalysed by flavin prenyltransferase: ubiX (AMOL_1686).
  Formate <=> CO2. Formate + NAD+ <=> H+ + CO2 + NADH (R00519, EC 1.17.1.9). Catalysed by formate dehydrogenase major subunit: fdhFc (AMOL_0970), fdhF (AMOL_0976), fdhA (AMOL_0981); formate dehydrogenase iron-sulfur subunit: fdhGI1 (AMOL_0971), fdhGI2 (AMOL_0977), fdhGII (AMOL_0982); formate dehydrogenase subunit gamma: fdhC1 (AMOL_0972), fdhC2 (AMOL_0978), fdhC3 (AMOL_0983).
  Methylamine <=> Formaldehyde. Methylamine + H2O + 2 Amicyanin <=> Formaldehyde + Ammonia + 2 Reduced amicyanin + 2 H+ (R00606, EC 1.4.9.1). Catalysed by quinohemoprotein amine dehydrogenase: AMOL_1804.
  L-Aspartate 4-semialdehyde <=> (2S,4S)-4-Hydroxy-2,3,4,5-tetrahydrodipicolinate. L-Aspartate 4-semialdehyde + Pyruvate <=> (2S,4S)-4-Hydroxy-2,3,4,5-tetrahydrodipicolinate + H2O (R10147, EC 4.3.3.7). Catalysed by 4-hydroxy-tetrahydrodipicolinate synthase: dapA (AMOL_1853).
  3-Hydroxypimeloyl-CoA <=> 3-Oxopimeloyl-CoA. 3-Hydroxypimeloyl-CoA + NAD+ <=> 3-Oxopimeloyl-CoA + NADH + H+ (R05305, EC 1.1.1.35). Catalysed by 3-hydroxyacyl-CoA dehydrogenase / enoyl-CoA hydratase / 3-hydroxybutyryl-CoA epimerase: fadJ.
  3-Oxopimeloyl-CoA <=> Glutaryl-CoA. 3-Oxopimeloyl-CoA + CoA <=> Glutaryl-CoA + Acetyl-CoA (R05586, EC 2.3.1.16). Catalysed by acetyl-CoA acyltransferase: fadI.
  Urea <=> HCO3- + Ammonia. Urea + 2 H2O <=> HCO3- + 2 Ammonia (R13420, EC 3.5.1.5). Catalysed by urease subunit alpha: ureB (AMOL_0605); urease subunit gamma/beta: ureA (AMOL_0604).
  Ammonia <=> L-Glutamine. ATP + L-Glutamate + Ammonia <=> ADP + Orthophosphate + L-Glutamine (R00253, EC 6.3.1.2). Catalysed by glutamine synthetase: glnA (AMOL_2325).
  Dimethyl sulfide <=> Dimethyl sulfoxide. Dimethyl sulfide + Menaquinone + H2O <=> Dimethyl sulfoxide + Menaquinol (R09501, EC 1.8.5.3). Catalysed by anaerobic dimethyl sulfoxide reductase subunit A: dmsA (AMOL_0111); anaerobic dimethyl sulfoxide reductase subunit B: dmsB (AMOL_0112).
  3'-Phosphoadenylyl sulfate <=> Adenylyl sulfate. 3'-Phosphoadenylyl sulfate + H2O <=> Adenylyl sulfate + Orthophosphate (R00508, EC 3.1.3.7). Catalysed by bifunctional oligoribonuclease and PAP phosphatase NrnA: nrnA (AMOL_0312).
  O-Succinyl-L-homoserine + Hydrogen sulfide <=> L-Homocysteine + Succinate (R01288, EC 2.5.1.48). Catalysed by cystathionine gamma-synthase: AMOL_0702.
  Nitrogen <=> Ammonia. 16 ATP + Nitrogen + 8 Reduced ferredoxin + 8 H+ + 16 H2O <=> 16 Orthophosphate + 16 ADP + 8 Oxidized ferredoxin + 2 Ammonia + Hydrogen (R05185, EC 1.18.6.1). Catalysed by nitrogenase molybdenum-iron protein alpha chain: nifD; nitrogenase iron protein NifH: nifH; nitrogenase molybdenum-iron protein beta chain: nifK.
  Thiosulfate <=> Hydrogen sulfide. Thiosulfate + Menaquinol <=> Sulfite + Hydrogen sulfide + Menaquinone (R10149, EC 1.8.5.5). Catalysed by thiosulfate reductase / polysulfide reductase chain A: AMOL_1120, AMOL_1900.
  D-Glucose 1-phosphate <=> UDP-glucose. UTP + D-Glucose 1-phosphate <=> Diphosphate + UDP-glucose (R00289, EC 2.7.7.9). Catalysed by UTP--glucose-1-phosphate uridylyltransferase: galU (AMOL_0765).
  UDP-glucose <=> UDP-glucuronate. UDP-glucose + H2O + 2 NAD+ <=> UDP-glucuronate + 2 NADH + 2 H+ (R00286, EC 1.1.1.22). Catalysed by UDPglucose 6-dehydrogenase: AMOL_0778.
  O-Phospho-L-serine <=> L-Serine. O-Phospho-L-serine + H2O <=> L-Serine + Orthophosphate (R00582, EC 3.1.3.3). Catalysed by phosphoserine phosphatase: serB (AMOL_2476).
  D-Fructose 1-phosphate <=> Glycerone phosphate. D-Fructose 1-phosphate <=> Glycerone phosphate + D-Glyceraldehyde (R02568, EC 4.1.2.13). Catalysed by fructose-bisphosphate aldolase, class II: fbaA.
  D-Glucose 1-phosphate <=> alpha-D-Glucose 6-phosphate (R00959, EC 5.4.2.2). Catalysed by phosphomannomutase / phosphoglucomutase: AMOL_0028.
  Pyridoxamine <=> Pyridoxal. Pyridoxamine + H2O + Oxygen <=> Pyridoxal + Ammonia + Hydrogen peroxide (R01710, EC 1.4.3.5). Catalysed by pyridoxamine 5'-phosphate oxidase: pdxH (AMOL_1699).
  Pyridoxine <=> Pyridoxal. Pyridoxine + Oxygen <=> Pyridoxal + Hydrogen peroxide (R01711, EC 1.4.3.5). Catalysed by pyridoxamine 5'-phosphate oxidase: pdxH.
  L-Homoserine <=> O-Phospho-L-homoserine. ATP + L-Homoserine <=> ADP + O-Phospho-L-homoserine (R01771, EC 2.7.1.39). Catalysed by homoserine kinase: thrB (AMOL_0316); homoserine kinase type II: AMOL_1537.
  O-Phospho-L-homoserine <=> L-Threonine. O-Phospho-L-homoserine + H2O <=> L-Threonine + Orthophosphate (R01466, EC 4.2.3.1). Catalysed by threonine synthase: thrC (AMOL_0345), AMOL_1570.
  L-Threonine <=> Glycine. L-Threonine <=> Glycine + Acetaldehyde (R00751, EC 4.1.2.48). Catalysed by threonine aldolase: ltaE (AMOL_2582).
  L-Homoserine <=> L-Aspartate 4-semialdehyde. L-Homoserine + NAD+ <=> L-Aspartate 4-semialdehyde + NADH + H+ (R01773, EC 1.1.1.3). Catalysed by homoserine dehydrogenase: hom (AMOL_0088).
  L-Homoserine <=> L-Aspartate 4-semialdehyde. L-Homoserine + NADP+ <=> L-Aspartate 4-semialdehyde + NADPH + H+ (R01775, EC 1.1.1.3). Catalysed by homoserine dehydrogenase: hom.
  L-Homoserine <=> O-Succinyl-L-homoserine. Succinyl-CoA + L-Homoserine <=> CoA + O-Succinyl-L-homoserine (R01777, EC 2.3.1.46). Catalysed by homoserine O-acetyltransferase/O-succinyltransferase: metX (AMOL_1198).
  (S)-Lactate <=> Pyruvate. (S)-Lactate + NAD+ <=> Pyruvate + NADH + H+ (R00703, EC 1.1.1.27). Catalysed by L-lactate dehydrogenase: AMOL_1290.
  Trimethylamine N-oxide <=> Trimethylamine. Trimethylamine + 2 Ferricytochrome c + H2O <=> Trimethylamine N-oxide + 2 Ferrocytochrome c + 2 H+ (R02560, EC 1.7.2.3). Catalysed by trimethylamine-N-oxide reductase (cytochrome c): AMOL_1713, AMOL_2279.
  N-Succinyl-LL-2,6-diaminoheptanedioate <=> LL-2,6-Diaminoheptanedioate. N-Succinyl-LL-2,6-diaminoheptanedioate + H2O <=> Succinate + LL-2,6-Diaminoheptanedioate (R02734, EC 3.5.1.18). Catalysed by succinyl-diaminopimelate desuccinylase: pepV (AMOL_1140), dapE (AMOL_1268).
  LL-2,6-Diaminoheptanedioate <=> meso-2,6-Diaminoheptanedioate (R02735, EC 5.1.1.7). Catalysed by diaminopimelate epimerase: dapF (AMOL_0130).
  meso-2,6-Diaminoheptanedioate <=> L-Lysine. meso-2,6-Diaminoheptanedioate <=> L-Lysine + CO2 (R00451, EC 4.1.1.20). Catalysed by diaminopimelate decarboxylase: lysA (AMOL_0265).
  L-Fuculose 1-phosphate <=> (S)-Lactaldehyde + Glycerone phosphate. L-Fuculose 1-phosphate <=> Glycerone phosphate + (S)-Lactaldehyde (R02262, EC 4.1.2.17). Catalysed by L-fuculose-phosphate aldolase: AMOL_1606.
  D-Allose 6-phosphate <=> D-Allulose 6-phosphate (R09030, EC 5.3.1.6). Catalysed by ribose 5-phosphate isomerase B: rpiB.
  7-Methyl-3-oxo-6-octenoyl-CoA <=> 5-Methylhex-4-enoyl-CoA + Acetyl-CoA. 7-Methyl-3-oxo-6-octenoyl-CoA + CoA <=> 5-Methylhex-4-enoyl-CoA + Acetyl-CoA (R08091, EC 2.3.1.16). Catalysed by acetyl-CoA acyltransferase: fadI.
  (2E)-5-Methylhexa-2,4-dienoyl-CoA <=> 3-Hydroxy-5-methylhex-4-enoyl-CoA. (2E)-5-Methylhexa-2,4-dienoyl-CoA + H2O <=> 3-Hydroxy-5-methylhex-4-enoyl-CoA (R08093, EC 4.2.1.17). Catalysed by 3-hydroxyacyl-CoA dehydrogenase / enoyl-CoA hydratase / 3-hydroxybutyryl-CoA epimerase: fadJ.
  3-Hydroxy-5-methylhex-4-enoyl-CoA <=> 5-Methyl-3-oxo-4-hexenoyl-CoA. 3-Hydroxy-5-methylhex-4-enoyl-CoA + NAD+ <=> 5-Methyl-3-oxo-4-hexenoyl-CoA + NADH + H+ (R08094, EC 1.1.1.35). Catalysed by 3-hydroxyacyl-CoA dehydrogenase / enoyl-CoA hydratase / 3-hydroxybutyryl-CoA epimerase: fadJ.
  5-Methyl-3-oxo-4-hexenoyl-CoA <=> 3-Methylcrotonyl-CoA. 5-Methyl-3-oxo-4-hexenoyl-CoA + CoA <=> 3-Methylcrotonyl-CoA + Acetyl-CoA (R08095, EC 2.3.1.16). Catalysed by acetyl-CoA acyltransferase: fadI.
  2,3,4,5-Tetrahydrodipicolinate <=> (2S,4S)-4-Hydroxy-2,3,4,5-tetrahydrodipicolinate. 2,3,4,5-Tetrahydrodipicolinate + NAD+ + H2O <=> (2S,4S)-4-Hydroxy-2,3,4,5-tetrahydrodipicolinate + NADH + H+ (R04198, EC 1.17.1.8). Catalysed by 4-hydroxy-tetrahydrodipicolinate reductase: dapB (AMOL_0287).
  2,3,4,5-Tetrahydrodipicolinate <=> (2S,4S)-4-Hydroxy-2,3,4,5-tetrahydrodipicolinate. 2,3,4,5-Tetrahydrodipicolinate + NADP+ + H2O <=> (2S,4S)-4-Hydroxy-2,3,4,5-tetrahydrodipicolinate + NADPH + H+ (R04199, EC 1.17.1.8). Catalysed by 4-hydroxy-tetrahydrodipicolinate reductase: dapB.
  2,3,4,5-Tetrahydrodipicolinate <=> N-Succinyl-2-L-amino-6-oxoheptanedioate. Succinyl-CoA + 2,3,4,5-Tetrahydrodipicolinate + H2O <=> CoA + N-Succinyl-2-L-amino-6-oxoheptanedioate (R04365, EC 2.3.1.117). Catalysed by 2,3,4,5-tetrahydropyridine-2,6-dicarboxylate N-succinyltransferase: dapD (AMOL_1109).
  N-Succinyl-LL-2,6-diaminoheptanedioate <=> N-Succinyl-2-L-amino-6-oxoheptanedioate. N-Succinyl-LL-2,6-diaminoheptanedioate + 2-Oxoglutarate <=> N-Succinyl-2-L-amino-6-oxoheptanedioate + L-Glutamate (R04475, EC 2.6.1.17). Catalysed by acetylornithine/N-succinyldiaminopimelate aminotransferase: argD (AMOL_2433).
  Benzoylacetyl-CoA <=> Benzoyl-CoA. Benzoylacetyl-CoA + CoA <=> Benzoyl-CoA + Acetyl-CoA (R05506, EC 2.3.1.16). Catalysed by acetyl-CoA acyltransferase: fadI.
  2,4-Diamino-6-nitrotoluene <=> 2,4-Diamino-6-hydroxylaminotoluene (R08034, EC 1.12.99.6). Catalysed by uptake hydrogenase small subunit: AMOL_1075.
  Oxamate <=> Ammonia + Oxalate. Oxamate + H2O <=> Oxalate + Ammonia (R11617, EC 3.5.1.126). Catalysed by oxamate amidohydrolase: ggt (AMOL_1572).
  3,24-Dioxocholest-4-en-26-oyl-CoA <=> 3-Oxochol-4-en-24-oyl-CoA. 3,24-Dioxocholest-4-en-26-oyl-CoA + CoA <=> 3-Oxochol-4-en-24-oyl-CoA + Propanoyl-CoA (R13467, EC 2.3.1.16). Catalysed by acetyl-CoA acyltransferase: fadI.
  3,22-Dioxochol-4-en-24-oyl-CoA <=> 3-Oxopregnene-20-carboxyl-CoA. 3,22-Dioxochol-4-en-24-oyl-CoA + CoA <=> 3-Oxopregnene-20-carboxyl-CoA + Acetyl-CoA (R13471, EC 2.3.1.16). Catalysed by acetyl-CoA acyltransferase: fadI.
  3-[(3aS,4S,5R,7aS)-5-Hydroxy-7a-methyl-1-oxooctahydro-1H-inden-4-yl]-3-oxopropanoyl-CoA <=> (3aS,4S,5R,7aS)-5-Hydroxy-7a-methyl-1-oxooctahydro-1H-indene-4-carboxyl-CoA + Acetyl-CoA. 3-[(3aS,4S,5R,7aS)-5-Hydroxy-7a-methyl-1-oxooctahydro-1H-inden-4-yl]-3-oxopropanoyl-CoA + CoA <=> (3aS,4S,5R,7aS)-5-Hydroxy-7a-methyl-1-oxooctahydro-1H-indene-4-carboxyl-CoA + Acetyl-CoA (R13479, EC 2.3.1.16). Catalysed by acetyl-CoA acyltransferase: fadI.
  9-Carboxy-6-methyl-3,7-dioxononanoyl-CoA <=> 7-Carboxy-4-methyl-5-oxoheptanoyl-CoA. 9-Carboxy-6-methyl-3,7-dioxononanoyl-CoA + CoA <=> 7-Carboxy-4-methyl-5-oxoheptanoyl-CoA + Acetyl-CoA (R13483, EC 2.3.1.16). Catalysed by acetyl-CoA acyltransferase: fadI.

[Modules complete in this genome]
  Ectoine biosynthesis, aspartate => ectoine (M00033)
  Pentose phosphate pathway, non-oxidative phase, fructose-6P => ribose-5P (M00007)
  Sulfur oxidation, SOX system, thiosulfate => sulfate (M00595)
  Phosphate acetyltransferase-acetate kinase pathway, acetyl-CoA => acetate (M00579)
  Nitrogen fixation, nitrogen => ammonia (M00175)
